One subsystem of Enterobacter_hormaechei (RamanLab/Metabolic-Modelling-of-the-ISS-Microbiome), a genome-scale metabolic model of Enterobacter hormaechei: 4 reactions.
The model file names no subsystems; reactions are grouped by the subsystem or pathway that their identifiers have in BiGG, VMH, KEGG or MetaCyc, so a group may be only a fragment of its pathway.

- Nitrite + 3 Menaquinol 8 + 2 H+ -> 3 Menaquinone 8 + NH3 + 2 H2O in the cytosol. nitrite Reductase (Menaquinole-8, periplasm), no gene assigned.
- Allantoin + H2O -> Allantoate in the cytosol. Allantoin amidohydrolase (EC 3.5.2.5), no gene assigned.
- 8 H+ + 6 Reducedferredoxin + Nitrite -> 2 H2O + 6 Oxidizedferredoxin + NH3 in the cytosol. Ammonia:ferredoxin oxidoreductase (EC 1.7.7.1), no gene assigned.
- H2 + 2 NH3 + 6 H+ + 16 ADP + 8 Oxidizedferredoxin + 16 Phosphate -> 16 ATP + 8 Reducedferredoxin + 16 H2O + N2 in the cytosol. reduced ferredoxin:dinitrogen oxidoreductase (ATP-hydrolysing) (EC 1.18.6.1), no gene assigned.

Subsystem: Nitrogen metabolism